Biotin metabolism - Bifidobacterium animalis subsp. lactis CNCM I-2494
KEGG pathway bnm00780
Organism: Bifidobacterium animalis subsp. lactis CNCM I-2494 (Prokaryotes > Bacteria > Actinomycetota > Bifidobacterium)
Genes are placed on KEGG's reference pathway by orthology. The organism may not use every step.
Only part of this genome's gene assignments is listed here.
Class: Metabolism > Metabolism of cofactors and vitamins

[Reactions]
- Biotin => Biotinyl-5'-AMP. ATP + Biotin <=> Diphosphate + Biotinyl-5'-AMP (R01074, EC 6.3.4.15). Catalysed by BirA family transcriptional regulator, biotin operon repressor / biotin---[acetyl-CoA-carboxylase] ligase: BALAC2494_00816.
- Biotinyl-5'-AMP => Holo-[carboxylase]. Biotinyl-5'-AMP + Apo-[carboxylase] <=> AMP + Holo-[carboxylase] (R05145, EC 6.3.4.15). Catalysed by BirA family transcriptional regulator, biotin operon repressor / biotin---[acetyl-CoA-carboxylase] ligase: BALAC2494_00816.
